Metabolic pathways - Arachidicoccus ginsenosidimutans (part 2 of 5)
KEGG pathway arb01100
Organism: Arachidicoccus ginsenosidimutans (Prokaryotes > Bacteria > Bacteroidota > Arachidicoccus)
The steps and any description are KEGG's general ones. This genome's genes are matched to them by orthology.
Only part of this genome's gene assignments is listed here.

[Leucine biosynthesis, 2-oxoisovalerate => 2-oxoisocaproate (module M00432, complete in this genome)]
Step 2: alpha-Isopropylmalate => (2R,3S)-3-Isopropylmalate. alpha-Isopropylmalate <=> 2-Isopropylmaleate + H2O (R03968, EC 4.2.1.33). Catalysed by 3-isopropylmalate/(R)-2-methylmalate dehydratase large subunit: A9P82_04655; 3-isopropylmalate/(R)-2-methylmalate dehydratase small subunit: A9P82_04670. Then: (2R,3S)-3-Isopropylmalate <=> 2-Isopropylmaleate + H2O (R04001, EC 4.2.1.33). Catalysed by 3-isopropylmalate/(R)-2-methylmalate dehydratase large subunit: A9P82_04655; 3-isopropylmalate/(R)-2-methylmalate dehydratase small subunit: A9P82_04670.
Step 3: (2R,3S)-3-Isopropylmalate <=> 4-Methyl-2-oxopentanoate. (2R,3S)-3-Isopropylmalate + NAD+ <=> (2S)-2-Isopropyl-3-oxosuccinate + NADH + H+ (R04426, EC 1.1.1.85). Catalysed by 3-isopropylmalate dehydrogenase: A9P82_04685. Then: 4-Methyl-2-oxopentanoate + CO2 <=> (2S)-2-Isopropyl-3-oxosuccinate (R01652). Non-enzymatic.

[Fatty acid biosynthesis, initiation (module M00082, complete in this genome)]
Step 1: Acetyl-CoA <=> Malonyl-CoA. ATP + Acetyl-CoA + HCO3- <=> ADP + Orthophosphate + Malonyl-CoA (R00742, EC 6.4.1.2). Catalysed by acetyl-CoA carboxylase, biotin carboxylase subunit: A9P82_09820; acetyl-CoA carboxylase carboxyl transferase subunit alpha: A9P82_07355; acetyl-CoA carboxylase carboxyl transferase subunit beta: A9P82_02305; acetyl-CoA carboxylase biotin carboxyl carrier protein: A9P82_09830.
Step 2: Malonyl-CoA <=> Malonyl-[acyl-carrier protein]. Malonyl-CoA + Acyl-carrier protein <=> CoA + Malonyl-[acyl-carrier protein] (R01626, EC 2.3.1.39). Catalysed by [acyl-carrier-protein] S-malonyltransferase: A9P82_12370.
Step 3: From the substrate of step 1: Acetyl-CoA <=> Acetyl-[acyl-carrier protein]. Reaction R01624.
Step 4: Acetyl-[acyl-carrier protein] + Malonyl-[acyl-carrier protein] <=> Acetoacetyl-[acp]. Reaction R04355 (A9P82_01745, A9P82_11530), as in step 1 of module M00083.
* Alternative to steps 3-4: Acetyl-CoA + Malonyl-[acyl-carrier protein] <=> Acetoacetyl-[acp]. Acetyl-CoA + Malonyl-[acyl-carrier protein] <=> Acetoacetyl-[acp] + CoA + CO2 (R10707, EC 2.3.1.180). Catalysed by 3-oxoacyl-[acyl-carrier-protein] synthase III: A9P82_13085.

[dTDP-L-Rha biosynthesis, Glc-1P => dTDP-L-Rha (module M00793, complete in this genome)]
Step 1: D-Glucose 1-phosphate <=> dTDP-glucose. dTTP + D-Glucose 1-phosphate <=> Diphosphate + dTDP-glucose (R02328, EC 2.7.7.24). Catalysed by glucose-1-phosphate thymidylyltransferase: A9P82_05880, A9P82_07290.
Step 2: dTDP-glucose <=> dTDP-4-oxo-6-deoxy-D-glucose. dTDP-glucose <=> dTDP-4-oxo-6-deoxy-D-glucose + H2O (R06513, EC 4.2.1.46). Catalysed by dTDP-glucose 4,6-dehydratase: A9P82_05890.
Step 3: dTDP-4-oxo-6-deoxy-D-glucose <=> dTDP-4-dehydro-beta-L-rhamnose (R06514, EC 5.1.3.13). Catalysed by dTDP-4-dehydrorhamnose 3,5-epimerase: A9P82_05885.
Step 4: dTDP-4-dehydro-beta-L-rhamnose <=> dTDP-L-rhamnose. dTDP-L-rhamnose + NADP+ <=> dTDP-4-dehydro-beta-L-rhamnose + NADPH + H+ (R02777, EC 1.1.1.133). Catalysed by dTDP-4-dehydrorhamnose reductase: A9P82_08090.

[Lipoic acid biosynthesis, plants and bacteria, octanoyl-ACP => dihydrolipoyl-E2/H (module M00881, complete in this genome)]
Step 1: Octanoyl-[acp] <=> [Lipoyl-carrier protein E2]-N6-octanoyl-L-lysine. Octanoyl-[acp] + Lipoyl-carrier protein E2 <=> [Lipoyl-carrier protein E2]-N6-octanoyl-L-lysine + Acyl-carrier protein (R12427, EC 2.3.1.181). Catalysed by lipoyl(octanoyl) transferase: A9P82_13960.
Step 2: [Lipoyl-carrier protein E2]-N6-octanoyl-L-lysine <=> Enzyme N6-(dihydrolipoyl)lysine. [Lipoyl-carrier protein E2]-N6-octanoyl-L-lysine + [Fe-S] cluster scaffold protein carrying a [4Fe-4S]2+ cluster + 2 S-Adenosyl-L-methionine + 2 Reduced [2Fe-2S] ferredoxin + 8 H+ <=> Enzyme N6-(dihydrolipoyl)lysine + [Fe-S] cluster scaffold protein + 2 Hydrogen sulfide + 4 Fe2+ + 2 L-Methionine + 2 5'-Deoxyadenosine + 2 Oxidized [2Fe-2S] ferredoxin (R12423, EC 2.8.1.8). Catalysed by lipoyl synthase: A9P82_13430.
Step 3: From the substrate of step 1: Octanoyl-[acp] <=> [Glycine cleavage system H]-N6-octanoyl-L-lysine. Octanoyl-[acp] + Glycine cleavage system H <=> [Glycine cleavage system H]-N6-octanoyl-L-lysine + Acyl-carrier protein (R12428, EC 2.3.1.181). Catalysed by lipoyl(octanoyl) transferase: A9P82_13960.
Step 4: [Glycine cleavage system H]-N6-octanoyl-L-lysine <=> Dihydrolipoylprotein. [Glycine cleavage system H]-N6-octanoyl-L-lysine + [Fe-S] cluster scaffold protein carrying a [4Fe-4S]2+ cluster + 2 S-Adenosyl-L-methionine + 2 Reduced [2Fe-2S] ferredoxin + 8 H+ <=> Dihydrolipoylprotein + [Fe-S] cluster scaffold protein + 2 Hydrogen sulfide + 4 Fe2+ + 2 L-Methionine + 2 5'-Deoxyadenosine + 2 Oxidized [2Fe-2S] ferredoxin (R12424, EC 2.8.1.8). Catalysed by lipoyl synthase: A9P82_13430.

[Glycogen biosynthesis, glucose-1P => glycogen/starch (module M00854, complete in this genome)]
Step 1: D-Glucose 1-phosphate <=> UDP-glucose. Reaction R00289.
Step 2: UDP-glucose <=> Amylose. Reaction R00292.
Step 3: From the substrate of step 1: D-Glucose 1-phosphate <=> ADP-glucose. ATP + D-Glucose 1-phosphate <=> Diphosphate + ADP-glucose (R00948, EC 2.7.7.27). Catalysed by glucose-1-phosphate adenylyltransferase: A9P82_06485.
Step 4: ADP-glucose <=> Amylose. ADP-glucose + Amylose <=> ADP + Amylose (R02421, EC 2.4.1.21). Catalysed by starch synthase: A9P82_06480, A9P82_09960.
Step 5: Amylose <=> Starch (R02110, EC 2.4.1.18). Catalysed by 1,4-alpha-glucan branching enzyme: A9P82_01890, A9P82_11465.

[GDP-Man biosynthesis, Fru-6P => GDP-Man (module M01000, complete in this genome)]
Step 1: D-Fructose 6-phosphate <=> D-Mannose 6-phosphate. D-Mannose 6-phosphate <=> D-Fructose 6-phosphate (R00772, EC 5.3.1.8). Catalysed by mannose-6-phosphate isomerase: A9P82_09850.
Step 2: D-Mannose 6-phosphate <=> D-Mannose 1-phosphate (R01818, EC 5.4.2.8). Catalysed by phosphomannomutase: A9P82_06105.
Step 3: D-Mannose 1-phosphate <=> GDP-mannose. GTP + D-Mannose 1-phosphate <=> Diphosphate + GDP-mannose (R00885, EC 2.7.7.13). Catalysed by mannose-1-phosphate guanylyltransferase: A9P82_04440, A9P82_07040.

[Proline degradation, proline => glutamate (module M00970, complete in this genome)]
Step 1: L-Proline <=> (S)-1-Pyrroline-5-carboxylate. L-Proline + Quinone <=> (S)-1-Pyrroline-5-carboxylate + Hydroquinone (R01253, EC 1.5.5.2). Catalysed by proline dehydrogenase: A9P82_01155.
Step 2: (S)-1-Pyrroline-5-carboxylate <=> L-Glutamate 5-semialdehyde. L-Glutamate 5-semialdehyde <=> (S)-1-Pyrroline-5-carboxylate + H2O (R03314). Non-enzymatic.
Step 3: L-Glutamate 5-semialdehyde <=> L-Glutamate. L-Glutamate 5-semialdehyde + NADP+ + H2O <=> L-Glutamate + NADPH + H+ (R13148, EC 1.2.1.88). Catalysed by 1-pyrroline-5-carboxylate dehydrogenase: A9P82_01395.

[GDP-L-Fuc biosynthesis, GDP-Man => GDP-L-Fuc (module M01016, complete in this genome)]
Step 1: GDP-mannose <=> GDP-4-dehydro-6-deoxy-D-mannose. GDP-mannose <=> GDP-4-dehydro-6-deoxy-D-mannose + H2O (R00888, EC 4.2.1.47). Catalysed by GDPmannose 4,6-dehydratase: A9P82_05955.
Step 2: GDP-4-dehydro-6-deoxy-D-mannose <=> GDP-L-fucose. GDP-L-fucose + NADP+ <=> GDP-4-dehydro-6-deoxy-D-mannose + NADPH + H+ (R05692, EC 1.1.1.271). Catalysed by GDP-L-fucose synthase: A9P82_05965.

[Citrate cycle (TCA cycle, Krebs cycle) (module M00009, partly present)]
Step 1: Acetyl-CoA + Oxaloacetate <=> Citrate. Reaction R00351 (A9P82_09155), as in step 1 of module M00010.
Step 2: Citrate <=> Isocitrate. Reaction R01325 (A9P82_00505), as in step 2 of module M00010. Then: Reaction R01900 (A9P82_00505), as in step 2 of module M00010. Alternatively: Reaction R01324 (A9P82_00505), as in step 2 of module M00010.
Step 3: Isocitrate <=> 2-Oxoglutarate. Reaction R01899 (A9P82_06280), as in step 3 of module M00010. Then: Reaction R00268 (A9P82_06280), as in step 3 of module M00010. Alternatively: Reaction R00267 (A9P82_06280), as in step 3 of module M00010.
Step 4: 2-Oxoglutarate + Enzyme N6-(lipoyl)lysine => [Dihydrolipoyllysine-residue succinyltransferase] S-succinyldihydrolipoyllysine. Reaction R00621 then R03316 or R01700.
Step 5: [Dihydrolipoyllysine-residue succinyltransferase] S-succinyldihydrolipoyllysine => Succinyl-CoA + Enzyme N6-(dihydrolipoyl)lysine. Succinyl-CoA + Enzyme N6-(dihydrolipoyl)lysine <=> CoA + [Dihydrolipoyllysine-residue succinyltransferase] S-succinyldihydrolipoyllysine (R02570, EC 2.3.1.61). Catalysed by 2-oxoglutarate dehydrogenase E2 component (dihydrolipoamide succinyltransferase): A9P82_05655.
Step 6: Enzyme N6-(dihydrolipoyl)lysine <=> Enzyme N6-(lipoyl)lysine. Enzyme N6-(dihydrolipoyl)lysine + NAD+ <=> Enzyme N6-(lipoyl)lysine + NADH + H+ (R07618, EC 1.8.1.4). Catalysed by dihydrolipoyl dehydrogenase: A9P82_03070.
Step 7: Succinyl-CoA <=> Succinate. ATP + Succinate + CoA <=> ADP + Orthophosphate + Succinyl-CoA (R00405, EC 6.2.1.5). Catalysed by succinyl-CoA synthetase alpha subunit: A9P82_04865; succinyl-CoA synthetase beta subunit: A9P82_14845.
Step 8: Succinate <=> Fumarate. Quinone + Succinate <=> Hydroquinone + Fumarate (R02164, EC 1.3.5.1). Catalysed by succinate dehydrogenase flavoprotein subunit: sdhA (A9P82_01325); succinate dehydrogenase iron-sulfur subunit: A9P82_01330.
Step 9: Fumarate <=> (S)-Malate. (S)-Malate <=> Fumarate + H2O (R01082, EC 4.2.1.2). Catalysed by fumarate hydratase, class II: A9P82_05555.
Step 10: (S)-Malate <=> Oxaloacetate. (S)-Malate + Quinone <=> Oxaloacetate + Hydroquinone (R00361, EC 1.1.5.4). Catalysed by malate dehydrogenase (quinone): A9P82_12890.

[De novo purine biosynthesis, PRPP + glutamine => IMP (module M00048, partly present)]
Step 1: 5-Phospho-alpha-D-ribose 1-diphosphate + L-Glutamine <=> 5-Phosphoribosylamine. 5-Phosphoribosylamine + Diphosphate + L-Glutamate <=> L-Glutamine + 5-Phospho-alpha-D-ribose 1-diphosphate + H2O (R01072, EC 2.4.2.14). Catalysed by amidophosphoribosyltransferase: A9P82_09165.
Step 2: 5-Phosphoribosylamine <=> 5'-Phosphoribosylglycinamide. ATP + 5-Phosphoribosylamine + Glycine <=> ADP + Orthophosphate + 5'-Phosphoribosylglycinamide (R04144, EC 6.3.4.13). Catalysed by phosphoribosylamine---glycine ligase: A9P82_12070.
Step 3: 5'-Phosphoribosylglycinamide <=> 5'-Phosphoribosyl-N-formylglycinamide. 10-Formyltetrahydrofolate + 5'-Phosphoribosylglycinamide <=> Tetrahydrofolate + 5'-Phosphoribosyl-N-formylglycinamide (R04325, EC 2.1.2.2). Catalysed by phosphoribosylglycinamide formyltransferase 1: A9P82_13510.
Step 4: 5'-Phosphoribosyl-N-formylglycinamide <=> 2-(Formamido)-N1-(5'-phosphoribosyl)acetamidine. ATP + 5'-Phosphoribosyl-N-formylglycinamide + L-Glutamine + H2O <=> ADP + Orthophosphate + 2-(Formamido)-N1-(5'-phosphoribosyl)acetamidine + L-Glutamate (R04463, EC 6.3.5.3). Catalysed by phosphoribosylformylglycinamidine synthase subunit PurS: A9P82_06570; phosphoribosylformylglycinamidine synthase subunit PurQ / glutaminase: A9P82_06235; phosphoribosylformylglycinamidine synthase subunit PurL: A9P82_09485.
Step 5: 2-(Formamido)-N1-(5'-phosphoribosyl)acetamidine <=> Aminoimidazole ribotide. ATP + 2-(Formamido)-N1-(5'-phosphoribosyl)acetamidine <=> ADP + Orthophosphate + Aminoimidazole ribotide (R04208, EC 6.3.3.1). Catalysed by phosphoribosylformylglycinamidine cyclo-ligase: A9P82_06980.
Step 6: Aminoimidazole ribotide <=> 5-Carboxyamino-1-(5-phospho-D-ribosyl)imidazole. ATP + Aminoimidazole ribotide + HCO3- <=> ADP + Orthophosphate + 5-Carboxyamino-1-(5-phospho-D-ribosyl)imidazole (R07404, EC 6.3.4.18). Catalysed by 5-(carboxyamino)imidazole ribonucleotide synthase: A9P82_11590.
Step 7: 5-Carboxyamino-1-(5-phospho-D-ribosyl)imidazole <=> 1-(5-Phospho-D-ribosyl)-5-amino-4-imidazolecarboxylate. Reaction R07405.
Step 8: 1-(5-Phospho-D-ribosyl)-5-amino-4-imidazolecarboxylate <=> 1-(5'-Phosphoribosyl)-5-amino-4-(N-succinocarboxamide)-imidazole. ATP + 1-(5-Phospho-D-ribosyl)-5-amino-4-imidazolecarboxylate + L-Aspartate <=> ADP + Orthophosphate + 1-(5'-Phosphoribosyl)-5-amino-4-(N-succinocarboxamide)-imidazole (R04591, EC 6.3.2.6). Catalysed by phosphoribosylaminoimidazole-succinocarboxamide synthase: A9P82_12010.
Step 9: 1-(5'-Phosphoribosyl)-5-amino-4-(N-succinocarboxamide)-imidazole <=> 1-(5'-Phosphoribosyl)-5-amino-4-imidazolecarboxamide. 1-(5'-Phosphoribosyl)-5-amino-4-(N-succinocarboxamide)-imidazole <=> Fumarate + 1-(5'-Phosphoribosyl)-5-amino-4-imidazolecarboxamide (R04559, EC 4.3.2.2). Catalysed by adenylosuccinate lyase: A9P82_01345.
Step 10: 1-(5'-Phosphoribosyl)-5-amino-4-imidazolecarboxamide <=> 1-(5'-Phosphoribosyl)-5-formamido-4-imidazolecarboxamide. 10-Formyltetrahydrofolate + 1-(5'-Phosphoribosyl)-5-amino-4-imidazolecarboxamide <=> Tetrahydrofolate + 1-(5'-Phosphoribosyl)-5-formamido-4-imidazolecarboxamide (R04560, EC 2.1.2.3). Catalysed by phosphoribosylaminoimidazolecarboxamide formyltransferase / IMP cyclohydrolase: A9P82_06840.
Step 11: 1-(5'-Phosphoribosyl)-5-formamido-4-imidazolecarboxamide <=> IMP. IMP + H2O <=> 1-(5'-Phosphoribosyl)-5-formamido-4-imidazolecarboxamide (R01127, EC 3.5.4.10). Catalysed by phosphoribosylaminoimidazolecarboxamide formyltransferase / IMP cyclohydrolase: A9P82_06840.

[Pentose phosphate pathway (Pentose phosphate cycle) (module M00004, partly present)]
Step 1: beta-D-Glucose 6-phosphate <=> D-Glucono-1,5-lactone 6-phosphate. beta-D-Glucose 6-phosphate + NADP+ <=> D-Glucono-1,5-lactone 6-phosphate + NADPH + H+ (R02736, EC 1.1.1.363, 1.1.1.49). Catalysed by glucose-6-phosphate 1-dehydrogenase: A9P82_07375. Alternatively: beta-D-Glucose 6-phosphate + NAD+ <=> D-Glucono-1,5-lactone 6-phosphate + NADH + H+ (R10907, EC 1.1.1.363). Catalysed by glucose-6-phosphate 1-dehydrogenase: A9P82_07375.
Step 2: D-Glucono-1,5-lactone 6-phosphate <=> 6-Phospho-D-gluconate. D-Glucono-1,5-lactone 6-phosphate + H2O <=> 6-Phospho-D-gluconate (R02035, EC 3.1.1.31). Catalysed by 6-phosphogluconolactonase: A9P82_02760; 6-phosphogluconolactonase: A9P82_12270.
Step 3: 6-Phospho-D-gluconate <=> D-Ribulose 5-phosphate. Reaction R01528 or R10221.
Step 4: D-Ribulose 5-phosphate <=> D-Xylulose 5-phosphate. Reaction R01529 (A9P82_04595), as in step 4 of module M00007.
Step 5: From the product of step 3: D-Ribulose 5-phosphate <=> D-Ribose 5-phosphate. Reaction R01056 (A9P82_09140), as in step 5 of module M00007.
Step 6: D-Ribose 5-phosphate + D-Xylulose 5-phosphate <=> Sedoheptulose 7-phosphate + D-Glyceraldehyde 3-phosphate. Reaction R01641 (A9P82_07880, A9P82_14030), as in step 3 of module M00007.
Step 7: Sedoheptulose 7-phosphate + D-Glyceraldehyde 3-phosphate <=> D-Erythrose 4-phosphate + D-Fructose 6-phosphate. Reaction R08575 (A9P82_01125), as in step 2 of module M00007.
Step 8: D-Erythrose 4-phosphate + D-Xylulose 5-phosphate <=> D-Fructose 6-phosphate + D-Glyceraldehyde 3-phosphate. Reaction R01067 (A9P82_07880, A9P82_14030), as in step 1 of module M00007.
Step 9: D-Fructose 6-phosphate <=> alpha-D-Glucose 6-phosphate. Reaction R13199 (A9P82_02675), as in step 2 of module M00001.
Step 10: alpha-D-Glucose 6-phosphate <=> beta-D-Glucose 6-phosphate (R02739, EC 5.3.1.9). Catalysed by glucose-6-phosphate isomerase: A9P82_02675.

[Tetrahydrofolate biosynthesis, GTP => THF (module M00126, partly present)]
Step 1: GTP <=> Formamidopyrimidine nucleoside triphosphate. GTP + H2O <=> Formamidopyrimidine nucleoside triphosphate (R00428, EC 3.5.4.16). Catalysed by GTP cyclohydrolase IA: A9P82_12360.
Step 2: Formamidopyrimidine nucleoside triphosphate <=> 2,5-Diaminopyrimidine nucleoside triphosphate. Formamidopyrimidine nucleoside triphosphate + H2O <=> 2,5-Diaminopyrimidine nucleoside triphosphate + Formate (R05046, EC 3.5.4.16). Catalysed by GTP cyclohydrolase IA: A9P82_12360.
Step 3: 2,5-Diaminopyrimidine nucleoside triphosphate <=> 2,5-Diamino-6-(5'-triphosphoryl-3',4'-trihydroxy-2'-oxopentyl)-amino-4-oxopyrimidine (R05048, EC 3.5.4.16). Catalysed by GTP cyclohydrolase IA: A9P82_12360.
Step 4: 2,5-Diamino-6-(5'-triphosphoryl-3',4'-trihydroxy-2'-oxopentyl)-amino-4-oxopyrimidine <=> 7,8-Dihydroneopterin 3'-triphosphate. 7,8-Dihydroneopterin 3'-triphosphate + H2O <=> 2,5-Diamino-6-(5'-triphosphoryl-3',4'-trihydroxy-2'-oxopentyl)-amino-4-oxopyrimidine (R04639, EC 3.5.4.16). Catalysed by GTP cyclohydrolase IA: A9P82_12360.
Step 5: 7,8-Dihydroneopterin 3'-triphosphate <=> Dihydroneopterin phosphate. Reaction R04638.
Step 6: Dihydroneopterin phosphate <=> 7,8-Dihydroneopterin. Reaction R04621.
Step 7: 7,8-Dihydroneopterin <=> 6-(Hydroxymethyl)-7,8-dihydropterin. 7,8-Dihydroneopterin <=> Glycolaldehyde + 6-(Hydroxymethyl)-7,8-dihydropterin (R03504, EC 4.1.2.25). Catalysed by 7,8-dihydroneopterin aldolase/epimerase/oxygenase: A9P82_14505.
Step 8: 6-(Hydroxymethyl)-7,8-dihydropterin <=> 6-Hydroxymethyl-7,8-dihydropterin diphosphate. ATP + 6-(Hydroxymethyl)-7,8-dihydropterin <=> AMP + 6-Hydroxymethyl-7,8-dihydropterin diphosphate (R03503, EC 2.7.6.3). Catalysed by 2-amino-4-hydroxy-6-hydroxymethyldihydropteridine diphosphokinase: A9P82_15100.
Step 9: From the product of step 7: 6-(Hydroxymethyl)-7,8-dihydropterin <=> Dihydropteroate. 6-(Hydroxymethyl)-7,8-dihydropterin + 4-Aminobenzoate <=> Dihydropteroate + H2O (R03066, EC 2.5.1.15). Catalysed by dihydropteroate synthase: A9P82_07830.
Step 10: From the product of step 8: 6-Hydroxymethyl-7,8-dihydropterin diphosphate <=> Dihydropteroate. 6-Hydroxymethyl-7,8-dihydropterin diphosphate + 4-Aminobenzoate <=> Diphosphate + Dihydropteroate (R03067, EC 2.5.1.15). Catalysed by dihydropteroate synthase: A9P82_07830.
Step 11: Dihydropteroate <=> Dihydrofolate. ATP + Dihydropteroate + L-Glutamate <=> ADP + Orthophosphate + Dihydrofolate (R02237, EC 6.3.2.12, 6.3.2.17). Catalysed by dihydrofolate synthase / folylpolyglutamate synthase: A9P82_07715.
Step 12: Dihydrofolate <=> Tetrahydrofolate. Reaction R00936 or R00939.

[Lysine biosynthesis, succinyl-DAP pathway, aspartate => lysine (module M00016, partly present)]
Step 1: L-Aspartate <=> 4-Phospho-L-aspartate. Reaction R00480 (A9P82_00315, A9P82_08140, A9P82_05225), as in step 1 of module M00527.
Step 2: 4-Phospho-L-aspartate <=> L-Aspartate 4-semialdehyde. Reaction R02291 (A9P82_03945), as in step 2 of module M00527.
Step 3: L-Aspartate 4-semialdehyde <=> (2S,4S)-4-Hydroxy-2,3,4,5-tetrahydrodipicolinate. Reaction R10147 (A9P82_07350), as in step 3 of module M00527.
Step 4: (2S,4S)-4-Hydroxy-2,3,4,5-tetrahydrodipicolinate <=> 2,3,4,5-Tetrahydrodipicolinate. Reaction R04198 (A9P82_09250), as in step 4 of module M00527. Alternatively: Reaction R04199 (A9P82_09250), as in step 4 of module M00527.
Step 5: 2,3,4,5-Tetrahydrodipicolinate <=> N-Succinyl-2-L-amino-6-oxoheptanedioate. Succinyl-CoA + 2,3,4,5-Tetrahydrodipicolinate + H2O <=> CoA + N-Succinyl-2-L-amino-6-oxoheptanedioate (R04365, EC 2.3.1.117). Catalysed by 2,3,4,5-tetrahydropyridine-2,6-dicarboxylate N-succinyltransferase: A9P82_02935.
Step 6: N-Succinyl-2-L-amino-6-oxoheptanedioate <=> N-Succinyl-LL-2,6-diaminoheptanedioate. N-Succinyl-LL-2,6-diaminoheptanedioate + 2-Oxoglutarate <=> N-Succinyl-2-L-amino-6-oxoheptanedioate + L-Glutamate (R04475, EC 2.6.1.17). Catalysed by acetylornithine/N-succinyldiaminopimelate aminotransferase: A9P82_07460.
Step 7: N-Succinyl-LL-2,6-diaminoheptanedioate <=> LL-2,6-Diaminoheptanedioate. Reaction R02734.
Step 8: LL-2,6-Diaminoheptanedioate <=> meso-2,6-Diaminoheptanedioate. Reaction R02735 (A9P82_03310), as in step 6 of module M00527.
Step 9: meso-2,6-Diaminoheptanedioate <=> L-Lysine. Reaction R00451 (A9P82_00775), as in step 7 of module M00527.

[Heme biosynthesis, plants and bacteria, glutamate => heme (module M00121, partly present)]
Step 1: L-Glutamate <=> L-Glutamyl-tRNA(Glu). Reaction R05578.
Step 2: L-Glutamyl-tRNA(Glu) <=> (S)-4-Amino-5-oxopentanoate. L-Glutamyl-tRNA(Glu) + NADPH + H+ <=> (S)-4-Amino-5-oxopentanoate + tRNA(Glu) + NADP+ (R04109, EC 1.2.1.70). Catalysed by glutamyl-tRNA reductase: A9P82_09005.
Step 3: (S)-4-Amino-5-oxopentanoate <=> 5-Aminolevulinate. 5-Aminolevulinate <=> (S)-4-Amino-5-oxopentanoate (R02272, EC 5.4.3.8). Catalysed by glutamate-1-semialdehyde 2,1-aminomutase: A9P82_11490.
Step 4: 5-Aminolevulinate <=> Porphobilinogen. 2 5-Aminolevulinate <=> Porphobilinogen + 2 H2O (R00036, EC 4.2.1.24). Catalysed by porphobilinogen synthase: A9P82_13445.
Step 5: Porphobilinogen <=> Hydroxymethylbilane. 4 Porphobilinogen + H2O <=> Hydroxymethylbilane + 4 Ammonia (R00084, EC 2.5.1.61). Catalysed by hydroxymethylbilane synthase: A9P82_09000.
Step 6: Hydroxymethylbilane <=> Uroporphyrinogen III. Hydroxymethylbilane <=> Uroporphyrinogen III + H2O (R03165, EC 4.2.1.75). Catalysed by uroporphyrinogen-III synthase: A9P82_07780, A9P82_08995.
Step 7: Uroporphyrinogen III <=> Coproporphyrinogen III. Uroporphyrinogen III <=> Coproporphyrinogen III + 4 CO2 (R03197, EC 4.1.1.37). Catalysed by uroporphyrinogen decarboxylase: A9P82_13435.
Step 8: Coproporphyrinogen III <=> Protoporphyrinogen IX. Coproporphyrinogen III + Oxygen <=> Protoporphyrinogen IX + 2 CO2 + 2 H2O (R03220, EC 1.3.3.3). Catalysed by coproporphyrinogen III oxidase: A9P82_13455.
Step 9: Protoporphyrinogen IX <=> Protoporphyrin. Protoporphyrinogen IX + 3 Acceptor <=> Protoporphyrin + 3 Reduced acceptor (R12605, EC 1.3.99.-). Catalysed by protoporphyrinogen IX oxidase: A9P82_00950.
Step 10: Protoporphyrin <=> Heme. Protoporphyrin + Fe2+ <=> Heme + 2 H+ (R00310, EC 4.98.1.1). Catalysed by protoporphyrin/coproporphyrin ferrochelatase: A9P82_00955.

[Riboflavin biosynthesis, plants and bacteria, GTP => riboflavin/FMN/FAD (module M00125, partly present)]
Step 1: GTP <=> 2,5-Diamino-6-(5-phospho-D-ribosylamino)pyrimidin-4(3H)-one. GTP + 4 H2O <=> Formate + 2,5-Diamino-6-(5-phospho-D-ribosylamino)pyrimidin-4(3H)-one + 2 Orthophosphate (R00425, EC 3.5.4.25). Catalysed by 3,4-dihydroxy 2-butanone 4-phosphate synthase / GTP cyclohydrolase II: A9P82_03110.
Step 2: 2,5-Diamino-6-(5-phospho-D-ribosylamino)pyrimidin-4(3H)-one <=> 5-Amino-6-(5'-phosphoribosylamino)uracil. 2,5-Diamino-6-(5-phospho-D-ribosylamino)pyrimidin-4(3H)-one + H2O <=> 5-Amino-6-(5'-phosphoribosylamino)uracil + Ammonia (R03459, EC 3.5.4.26). Catalysed by diaminohydroxyphosphoribosylaminopyrimidine deaminase / 5-amino-6-(5-phosphoribosylamino)uracil reductase: A9P82_04105.
Step 3: 5-Amino-6-(5'-phosphoribosylamino)uracil <=> 5-Amino-6-(5'-phospho-D-ribitylamino)uracil. 5-Amino-6-(5'-phospho-D-ribitylamino)uracil + NADP+ <=> 5-Amino-6-(5'-phosphoribosylamino)uracil + NADPH + H+ (R03458, EC 1.1.1.193). Catalysed by diaminohydroxyphosphoribosylaminopyrimidine deaminase / 5-amino-6-(5-phosphoribosylamino)uracil reductase: A9P82_04105.
Step 4: 5-Amino-6-(5'-phospho-D-ribitylamino)uracil <=> 5-Amino-6-(1-D-ribitylamino)uracil. Reaction R07280.
Step 5: New starting compound: D-Ribulose 5-phosphate <=> L-3,4-Dihydroxybutan-2-one 4-phosphate. D-Ribulose 5-phosphate <=> L-3,4-Dihydroxybutan-2-one 4-phosphate + Formate (R07281, EC 4.1.99.12). Catalysed by 3,4-dihydroxy 2-butanone 4-phosphate synthase / GTP cyclohydrolase II: A9P82_03110.
Step 6: 5-Amino-6-(1-D-ribitylamino)uracil + L-3,4-Dihydroxybutan-2-one 4-phosphate <=> 6,7-Dimethyl-8-(D-ribityl)lumazine. 5-Amino-6-(1-D-ribitylamino)uracil + L-3,4-Dihydroxybutan-2-one 4-phosphate <=> 6,7-Dimethyl-8-(D-ribityl)lumazine + 2 H2O + Orthophosphate (R04457, EC 2.5.1.78). Catalysed by 6,7-dimethyl-8-ribityllumazine synthase: A9P82_03630.
Step 7: 6,7-Dimethyl-8-(D-ribityl)lumazine <=> Riboflavin. 2 6,7-Dimethyl-8-(D-ribityl)lumazine <=> Riboflavin + 5-Amino-6-(1-D-ribitylamino)uracil (R00066, EC 2.5.1.9). Catalysed by riboflavin synthase: A9P82_01575.
Step 8: Riboflavin <=> FMN. ATP + Riboflavin <=> ADP + FMN (R00549, EC 2.7.1.26). Catalysed by riboflavin kinase / FMN adenylyltransferase: A9P82_09945.
Step 9: FMN <=> FAD. ATP + FMN <=> Diphosphate + FAD (R00161, EC 2.7.7.2). Catalysed by riboflavin kinase / FMN adenylyltransferase: A9P82_09945.

[Methionine biosynthesis, aspartate => homoserine => methionine (module M00017, partly present)]
Step 1: L-Aspartate <=> 4-Phospho-L-aspartate. Reaction R00480 (A9P82_00315, A9P82_08140, A9P82_05225), as in step 1 of module M00527.
Step 2: 4-Phospho-L-aspartate <=> L-Aspartate 4-semialdehyde. Reaction R02291 (A9P82_03945), as in step 2 of module M00527.
Step 3: L-Aspartate 4-semialdehyde <=> L-Homoserine. Reaction R01773 (A9P82_14270, A9P82_05225), as in step 3 of module M00018. Alternatively: Reaction R01775 (A9P82_14270, A9P82_05225), as in step 3 of module M00018.
Step 4: L-Homoserine <=> O-Succinyl-L-homoserine. Succinyl-CoA + L-Homoserine <=> CoA + O-Succinyl-L-homoserine (R01777, EC 2.3.1.46). Catalysed by homoserine O-acetyltransferase/O-succinyltransferase: A9P82_14280.
Step 5: O-Succinyl-L-homoserine <=> L-Cystathionine. Reaction R03260.
Step 6: From the product of step 3: L-Homoserine <=> O-Phospho-L-homoserine. Reaction R01771 (A9P82_05215), as in step 4 of module M00018.
Step 7: O-Phospho-L-homoserine <=> L-Cystathionine. Reaction R13363.
Step 8: L-Cystathionine <=> L-Homocysteine. Reaction R01286.
Step 9: L-Homocysteine <=> L-Methionine. 5-Methyltetrahydrofolate + L-Homocysteine <=> Tetrahydrofolate + L-Methionine (R00946, EC 2.1.1.13). Catalysed by 5-methyltetrahydrofolate--homocysteine methyltransferase: A9P82_01540, A9P82_01550. Alternatively: 5-Methyltetrahydropteroyltri-L-glutamate + L-Homocysteine <=> Tetrahydropteroyltri-L-glutamate + L-Methionine (R04405, EC 2.1.1.14). Catalysed by 5-methyltetrahydropteroyltriglutamate--homocysteine methyltransferase: A9P82_09780.

[C5 isoprenoid biosynthesis, non-mevalonate pathway (module M00096, partly present)]
Step 1: D-Glyceraldehyde 3-phosphate + Pyruvate <=> 1-Deoxy-D-xylulose 5-phosphate. Reaction R05636.
Step 2: 1-Deoxy-D-xylulose 5-phosphate <=> 2-C-Methyl-D-erythritol 4-phosphate. 2-C-Methyl-D-erythritol 4-phosphate + NADP+ <=> 1-Deoxy-D-xylulose 5-phosphate + NADPH + H+ (R05688, EC 1.1.1.267). Catalysed by 1-deoxy-D-xylulose-5-phosphate reductoisomerase: A9P82_12480.
Step 3: 2-C-Methyl-D-erythritol 4-phosphate <=> 4-(Cytidine 5'-diphospho)-2-C-methyl-D-erythritol. 2-C-Methyl-D-erythritol 4-phosphate + CTP <=> 4-(Cytidine 5'-diphospho)-2-C-methyl-D-erythritol + Diphosphate (R05633, EC 2.7.7.60). Catalysed by 2-C-methyl-D-erythritol 4-phosphate cytidylyltransferase: A9P82_09575.
Step 4: 4-(Cytidine 5'-diphospho)-2-C-methyl-D-erythritol <=> 2-Phospho-4-(cytidine 5'-diphospho)-2-C-methyl-D-erythritol. 4-(Cytidine 5'-diphospho)-2-C-methyl-D-erythritol + ATP <=> 2-Phospho-4-(cytidine 5'-diphospho)-2-C-methyl-D-erythritol + ADP (R05634, EC 2.7.1.148). Catalysed by 4-diphosphocytidyl-2-C-methyl-D-erythritol kinase: A9P82_06265.
Step 5: 2-Phospho-4-(cytidine 5'-diphospho)-2-C-methyl-D-erythritol <=> 2-C-Methyl-D-erythritol 2,4-cyclodiphosphate. 2-Phospho-4-(cytidine 5'-diphospho)-2-C-methyl-D-erythritol <=> 2-C-Methyl-D-erythritol 2,4-cyclodiphosphate + CMP (R05637, EC 4.6.1.12). Catalysed by 2-C-methyl-D-erythritol 2,4-cyclodiphosphate synthase: A9P82_03995.
Step 6: 2-C-Methyl-D-erythritol 2,4-cyclodiphosphate <=> 1-Hydroxy-2-methyl-2-butenyl 4-diphosphate. 2-C-Methyl-D-erythritol 2,4-cyclodiphosphate + 2 Reduced ferredoxin <=> 1-Hydroxy-2-methyl-2-butenyl 4-diphosphate + H2O + 2 Oxidized ferredoxin (R08689, EC 1.17.7.1). Catalysed by (E)-4-hydroxy-3-methylbut-2-enyl-diphosphate synthase: A9P82_05085. Alternatively: 1-Hydroxy-2-methyl-2-butenyl 4-diphosphate + H2O + Oxidized flavodoxin <=> 2-C-Methyl-D-erythritol 2,4-cyclodiphosphate + Reduced flavodoxin (R10859, EC 1.17.7.3). Catalysed by (E)-4-hydroxy-3-methylbut-2-enyl-diphosphate synthase: A9P82_05085.
Step 7: 1-Hydroxy-2-methyl-2-butenyl 4-diphosphate <=> Isopentenyl diphosphate. 1-Hydroxy-2-methyl-2-butenyl 4-diphosphate + 2 Reduced ferredoxin + 2 H+ <=> Isopentenyl diphosphate + 2 Oxidized ferredoxin + H2O (R05884, EC 1.17.7.4). Catalysed by 4-hydroxy-3-methylbut-2-en-1-yl diphosphate reductase: A9P82_04540.
Step 8: Isopentenyl diphosphate <=> Dimethylallyl diphosphate. Reaction R01123.

[KDO2-lipid A biosynthesis, Raetz pathway, LpxL-LpxM type (module M00060, partly present)]
Step 1: UDP-N-acetyl-alpha-D-glucosamine <=> UDP-3-O-(3-hydroxytetradecanoyl)-N-acetylglucosamine. (3R)-3-Hydroxytetradecanoyl-[acyl-carrier protein] + UDP-N-acetyl-alpha-D-glucosamine <=> Acyl-carrier protein + UDP-3-O-(3-hydroxytetradecanoyl)-N-acetylglucosamine (R04567, EC 2.3.1.129). Catalysed by UDP-N-acetylglucosamine acyltransferase: A9P82_11940.
Step 2: UDP-3-O-(3-hydroxytetradecanoyl)-N-acetylglucosamine <=> UDP-3-O-(3-hydroxytetradecanoyl)-D-glucosamine. UDP-3-O-(3-hydroxytetradecanoyl)-N-acetylglucosamine + H2O <=> UDP-3-O-(3-hydroxytetradecanoyl)-D-glucosamine + Acetate (R04587, EC 3.5.1.108). Catalysed by UDP-3-O-[3-hydroxymyristoyl] N-acetylglucosamine deacetylase / 3-hydroxyacyl-[acyl-carrier-protein] dehydratase: A9P82_09690.
Step 3: UDP-3-O-(3-hydroxytetradecanoyl)-D-glucosamine <=> UDP-2,3-bis(3-hydroxytetradecanoyl)glucosamine. UDP-3-O-(3-hydroxytetradecanoyl)-D-glucosamine + (3R)-3-Hydroxytetradecanoyl-[acyl-carrier protein] <=> UDP-2,3-bis(3-hydroxytetradecanoyl)glucosamine + Acyl-carrier protein (R04550, EC 2.3.1.191). Catalysed by UDP-3-O-[3-hydroxymyristoyl] glucosamine N-acyltransferase: A9P82_04965, A9P82_09695.
Step 4: UDP-2,3-bis(3-hydroxytetradecanoyl)glucosamine <=> Lipid X. UDP-2,3-bis(3-hydroxytetradecanoyl)glucosamine + H2O <=> UMP + Lipid X (R04549, EC 3.6.1.54). Catalysed by UDP-2,3-diacylglucosamine hydrolase: A9P82_05310.
Step 5: UDP-2,3-bis(3-hydroxytetradecanoyl)glucosamine + Lipid X <=> Lipid A disaccharide. UDP-2,3-bis(3-hydroxytetradecanoyl)glucosamine + Lipid X <=> UDP + Lipid A disaccharide (R04606, EC 2.4.1.182). Catalysed by lipid-A-disaccharide synthase: A9P82_06460.
Step 6: Lipid A disaccharide <=> 2,3,2'3'-Tetrakis(3-hydroxytetradecanoyl)-D-glucosaminyl-1,6-beta-D-glucosamine 1,4'-bisphosphate. ATP + Lipid A disaccharide <=> ADP + 2,3,2'3'-Tetrakis(3-hydroxytetradecanoyl)-D-glucosaminyl-1,6-beta-D-glucosamine 1,4'-bisphosphate (R04657, EC 2.7.1.130). Catalysed by tetraacyldisaccharide 4'-kinase: A9P82_03240.
Step 7: 2,3,2'3'-Tetrakis(3-hydroxytetradecanoyl)-D-glucosaminyl-1,6-beta-D-glucosamine 1,4'-bisphosphate <=> 3-Deoxy-D-manno-octulosonyl-lipid IV(A). Reaction R04658.
Step 8: 3-Deoxy-D-manno-octulosonyl-lipid IV(A) <=> KDO2-lipid IVA. Reaction R05074.
Step 9: KDO2-lipid IVA <=> Lauroyl-KDO2-lipid IV(A). Reaction R05146.
Step 10: Lauroyl-KDO2-lipid IV(A) <=> KDO2-lipid A. Reaction R05075.

[Pimeloyl-ACP biosynthesis, BioC-BioH pathway, malonyl-ACP => pimeloyl-ACP (module M00572, partly present)]
Step 1: Malonyl-[acyl-carrier protein] <=> Malonyl-[acp] methyl ester. Reaction R09543.
Step 2: Malonyl-[acp] methyl ester <=> 3-Ketoglutaryl-[acp] methyl ester. Malonyl-[acp] methyl ester + Malonyl-[acyl-carrier protein] <=> 3-Ketoglutaryl-[acp] methyl ester + CO2 + Acyl-carrier protein (R10115, EC 2.3.1.179). Catalysed by 3-oxoacyl-[acyl-carrier-protein] synthase II: A9P82_01745, A9P82_11530.
Step 3: 3-Ketoglutaryl-[acp] methyl ester <=> 3-Hydroxyglutaryl-[acp] methyl ester. 3-Ketoglutaryl-[acp] methyl ester + NADPH + H+ <=> 3-Hydroxyglutaryl-[acp] methyl ester + NADP+ (R10116, EC 1.1.1.100). Catalysed by 3-oxoacyl-[acyl-carrier protein] reductase: A9P82_06785.
Step 4: 3-Hydroxyglutaryl-[acp] methyl ester <=> Enoylglutaryl-[acp] methyl ester. Reaction R10117.
Step 5: Enoylglutaryl-[acp] methyl ester <=> Glutaryl-[acp] methyl ester. Enoylglutaryl-[acp] methyl ester + NADPH + H+ <=> Glutaryl-[acp] methyl ester + NADP+ (R10118, EC 1.3.1.10). Catalysed by enoyl-[acyl-carrier protein] reductase I: A9P82_07115.
Step 6: Glutaryl-[acp] methyl ester <=> 3-Ketopimeloyl-[acp] methyl ester. Glutaryl-[acp] methyl ester + Malonyl-[acyl-carrier protein] <=> 3-Ketopimeloyl-[acp] methyl ester + CO2 + Acyl-carrier protein (R10119, EC 2.3.1.179). Catalysed by 3-oxoacyl-[acyl-carrier-protein] synthase II: A9P82_01745, A9P82_11530.
Step 7: 3-Ketopimeloyl-[acp] methyl ester <=> 3-Hydroxypimeloyl-[acp] methyl ester. 3-Ketopimeloyl-[acp] methyl ester + NADPH + H+ <=> 3-Hydroxypimeloyl-[acp] methyl ester + NADP+ (R10120, EC 1.1.1.100). Catalysed by 3-oxoacyl-[acyl-carrier protein] reductase: A9P82_06785.
Step 8: 3-Hydroxypimeloyl-[acp] methyl ester <=> Enoylpimeloyl-[acp] methyl ester. Reaction R10121.
